Lactobacillus rhamnosus LRHMDP2 (Tjmoutinho/Lactobacillus): Naphthalene degradation
Organism: Lacticaseibacillus rhamnosus LRHMDP2
7 reactions and 3 genes.
The model file names no subsystems; reactions are grouped by the subsystem or pathway that their identifiers have in BiGG, VMH, KEGG or MetaCyc, so a group may be only a fragment of its pathway.

1. rxn04723, EC 1.2.1.-
   H2O + NAD + 3-Methylsalicylaldehyde <-> NADH + 2 H+ + 3-Methylsalicylate  (cytosol)
   Genes: 1203258_._5_._peg_._1848

2. (2-naphthyl)methanol:NAD+ oxidoreductase, EC 1.1.1.1
   NAD + (2-Naphthyl)methanol <-> NADH + H+ + 2-Naphthaldehyde  (cytosol)
   Genes: 1203258_._5_._peg_._1305 or 1203258_._5_._peg_._422

3. rxn04737, EC 1.2.1.-
   H2O + NAD + 2-Naphthaldehyde <-> NADH + 2 H+ + 2-Naphthoic acid  (cytosol)
   Genes: 1203258_._5_._peg_._1848

4. salicylaldehyde:NAD+ oxidoreductase, EC 1.2.1.-, 1.2.1.65
   H2O + NAD + Salicylaldehyde <-> NADH + 2 H+ + SALC  (cytosol)
   Genes: 1203258_._5_._peg_._1848

5. 1-hydroxymethylnaphthalene:NAD+ oxidoreductase, EC 1.1.1.1
   NAD + 1-Naphthalenemethanol <-> NADH + H+ + 1-Naphthaldehyde  (cytosol)
   Genes: 1203258_._5_._peg_._1305 or 1203258_._5_._peg_._422

6. rxn04727, EC 1.2.1.-
   H2O + NAD + 1-Naphthaldehyde <-> NADH + 2 H+ + 1-Naphthoic acid  (cytosol)
   Genes: 1203258_._5_._peg_._1848

7. rxn04744, EC 1.2.1.-
   H2O + NAD + 4-Hydroxymethylsalicylaldehyde <-> NADH + 2 H+ + 4-Hydroxymethylsalicylate  (cytosol)
   Genes: 1203258_._5_._peg_._1848

Genes: 1203258_._5_._peg_._1848, 1203258_._5_._peg_._1305, 1203258_._5_._peg_._422